One subsystem of AGORA2 Lachnoclostridium nov ERR1022387, a genome-scale metabolic model of Lachnoclostridium nov ERR1022387, version 2.01: 5 reactions and 6 genes.
Reactions are grouped by the subsystem they have in other AGORA2 strains.

1. N-acetylglutamate synthase, EC 2.3.1.1
   Acetyl-CoA + L-glutamate -> N-acetyl-L-glutamate(2-) + CoA + H+  (cytoplasm)
   Genes: ERR1022387.contigs.RAST.CDS.2617
   MetaNetX MNXR30582

2. Acetylornithine deacetylase, reversible, EC 3.5.1.14, 3.5.1.16
   N(2)-acetyl-L-ornithine + H2O <-> Acetate + Ornithine  (cytoplasm)
   Genes: ERR1022387.contigs.RAST.CDS.1821 or ERR1022387.contigs.RAST.CDS.936
   MetaNetX MNXR30607

3. ornithine carbamoyltransferase, EC 2.1.3.3
   Carbamoyl phosphate + Ornithine <-> L-citrulline + H+ + phosphate  (cytoplasm)
   Genes: ERR1022387.contigs.RAST.CDS.1822 or ERR1022387.contigs.RAST.CDS.1590
   MetaNetX MNXR51003

4. N-acetyl-g-glutamyl-phosphate reductase, EC 1.2.1.38
   2-acetamido-5-oxopentanoate + NADP+ + phosphate <-> N-acetyl-L-gamma-glutamyl phosphate(3-) + H+ + NADPH  (cytoplasm)
   Genes: ERR1022387.contigs.RAST.CDS.2619
   MetaNetX MNXR571

5. L-Glutamate 5-Semialdehyde Dehydratase (Spontaneous)
   L-Glutamate 5-semialdehyde -> 1-Pyrroline-5-carboxylate + H2O + H+  (cytoplasm)
   Rhea 28237; KEGG R03314; MetaNetX MNXR99897

Subsystem: Urea cycle